# Cardiolipin Biosynthesis CL(14:0/22:5(7Z,10Z,13Z,16Z,19Z)/22:5(4Z,7Z,10Z,13Z,16Z)/20:4(5Z,8Z,11Z,14Z)) (SMP0299326)

Organism: Mus musculus
Category: Metabolite Pathway / Metabolic

## Description
Cardiolipin (CL) is an important component of the inner mitochondrial membrane where it constitutes about 20% of the total lipid composition. It is essential for the optimal function of numerous enzymes that are involved in mitochondrial energy metabolism (Wikipedia). Cardiolipin biosynthesis occurs mainly in the mitochondria, but there also exists an alternative synthesis route for CDP-diacylglycerol that takes place in the endoplasmic reticulum. This second route may supplement this pathway. All membrane-localized enzymes are coloured dark green in the image. First, dihydroxyacetone phosphate (or glycerone phosphate) from glycolysis is used by the cytosolic enzyme glycerol-3-phosphate dehydrogenase [NAD(+)] to synthesize sn-glycerol 3-phosphate. Second, the mitochondrial outer membrane enzyme glycerol-3-phosphate acyltransferase esterifies an acyl-group to the sn-1 position of sn-glycerol 3-phosphate to form 1-acyl-sn-glycerol 3-phosphate (lysophosphatidic acid or LPA). Third, the enzyme 1-acyl-sn-glycerol-3-phosphate acyltransferase converts LPA into phosphatidic acid (PA or 1,2-diacyl-sn-glycerol 3-phosphate) by esterifying an acyl-group to the sn-2 position of the glycerol backbone. PA is then transferred to the inner mitochondrial membrane to continue cardiolipin synthesis. Fourth, magnesium-dependent phosphatidate cytidylyltransferase catalyzes the conversion of PA into CDP-diacylglycerol. Fifth, CDP-diacylglycerol--glycerol-3-phosphate 3-phosphatidyltransferase synthesizes phosphatidylglycerophosphate (PGP). Sixth, phosphatidylglycerophosphatase and protein-tyrosine phosphatase dephosphorylates PGP to form phosphatidylglycerol (PG). Last, cardiolipin synthase catalyzes the synthesis of cardiolipin by transferring a phosphatidyl group from a second CDP-diacylglycerol to PG. It requires a divalent metal cation cofactor.

## Proteins
Glycerol-3-phosphate dehydrogenase [NAD(+)], cytoplasmic (Gpd1, P13707); Glycerol-3-phosphate dehydrogenase [NAD(+)], cytoplasmic (Gpd1, Q5DTS5); 1-Acyl-sn-glycerol-3-phosphate acyltransferase epsilon (Agpat5, Q9D1E8); 1-acyl-sn-glycerol-3-phosphate acyltransferase epsilon (Agpat5, Q8CGN6); Phosphatidate cytidylyltransferase 2 (Cds2, Q99L43); Phosphatidate cytidylyltransferase 2 (Cds2, Q6NSU1); CDP-diacylglycerol--glycerol-3-phosphate 3-phosphatidyltransferase, mitochondrial (Pgs1, Q8BHF7); CDP-diacylglycerol--glycerol-3-phosphate 3-phosphatidyltransferase, mitochondrial (Pgs1, Q8R4R7); Phosphatidylglycerophosphatase and protein-tyrosine phosphatase 1 (Ptpmt1, Q66GT5); Phosphatidylglycerophosphatase and protein-tyrosine phosphatase 1 (Ptpmt1, Q9D622); Glycerol-3-phosphate acyltransferase; Cardiolipin synthase

## Genes in the diagram
Gpam, Crls1

## Metabolites
CDP-DG(14:0/18:1(9Z)); Coenzyme A; Cytidine monophosphate; Cytidine triphosphate; Dihydroxyacetone phosphate; Glycerol 3-phosphate; Hydrogen Ion; LysoPA(14:0/0:0); NAD; NADH; Oleoyl-CoA; PA(14:0/18:1(9Z)); PG(16:0/16:0); PGP(14:0/18:1(9Z)); Phosphate; Pyrophosphate; Tetradecanoyl-CoA ; Water

## Reactions among these elements
1. Dihydroxyacetone phosphate + NADH => Glycerol 3-phosphate + NAD; catalyst: Glycerol-3-phosphate dehydrogenase [NAD(+)], cytoplasmic (Gpd1)
2. CDP-DG(14:0/18:1(9Z)) + Glycerol 3-phosphate => PGP(14:0/18:1(9Z)) + Cytidine monophosphate; catalyst: CDP-diacylglycerol--glycerol-3-phosphate 3-phosphatidyltransferase, mitochondrial
3. Tetradecanoyl-CoA  + Glycerol 3-phosphate => Coenzyme A + LysoPA(14:0/0:0); catalyst: Glycerol-3-phosphate acyltransferase (Gpam), glycerol-3-phosphate acyltransferase
4. LysoPA(14:0/0:0) + Oleoyl-CoA => Coenzyme A + PA(14:0/18:1(9Z)); catalyst: 1-Acyl-sn-glycerol-3-phosphate acyltransferase epsilon

## References
PMID 3027100, PMID 3755721, PMID 3015943, PMID 1721057, PMID 16682971, PMID 16141072